Organism: Mus musculus
Category: Metabolic

Description:
A triglyceride (TG, triacylglycerol, TAG, or triacylglyceride) is an ester derived from glycerol and three fatty acids. Triglycerides are the main constituents of body fat in humans and other animals, as well as vegetable fat. They are also present in the blood to enable the bidirectional transference of adipose fat and blood glucose from the liver, and are a major component of human skin oils (Wikipedia). De novo biosynthesis of triglycerides is also known as the phosphatidic acid pathway, and it is mainly associated with the liver and adipose tissue. All membrane-localized enzymes are coloured dark green in the image. First, dihydroxyacetone phosphate (or glycerone phosphate) from glycolysis is used by the cytosolic enzyme glycerol-3-phosphate dehydrogenase [NAD(+)] to synthesize sn-glycerol 3-phosphate. Second, the mitochondrial outer membrane enzyme glycerol-3-phosphate acyltransferase esterifies an acyl-group to the sn-1 position of sn-glycerol 3-phosphate to form 1-acyl-sn-glycerol 3-phosphate (lysophosphatidic acid or LPA). The next three steps are localized to the endoplasmic reticulum membrane. The enzyme 1-acyl-sn-glycerol-3-phosphate acyltransferase converts LPA into phosphatidic acid (1,2-diacyl-sn-glycerol 3-phosphate) by esterifying an acyl-group to the sn-2 position of the glycerol backbone. Next, magnesium-dependent phosphatidate phosphatase catalyzes the conversion of phosphatidic acid into diacylglycerol. Last, the enzyme diacylglycerol O-acyltransferase synthesizes triacylglycerol from diacylglycerol and a fatty acyl-CoA.

Proteins:
Diacylglycerol O-acyltransferase 1 (Dgat1, Q9Z2A7); Glycerol-3-phosphate acyltransferase 1, mitochondrial (Gpam, Q61586); Phosphatidate phosphatase LPIN1 (Lpin1, Q91ZP3); 1-acyl-sn-glycerol-3-phosphate acyltransferase beta (Agpat2, Q8K3K7); Glycerol-3-phosphate dehydrogenase [NAD(+)], cytoplasmic (Gpd1, P13707)

Metabolites:
Adrenoyl-CoA; Coenzyme A; DG(16:0/18:0/0:0); Dihydroxyacetone phosphate; Glycerol 3-phosphate; Hydrogen Ion; LPA(16:0/0:0); NAD; NADH; PA(16:0/18:0); Palmityl-CoA; Phosphate; Stearoyl-CoA; TG(16:0/18:0/22:4(7Z,10Z,13Z,16Z)); Water

Reactions:
1. NADH + Dihydroxyacetone phosphate + Hydrogen Ion => NAD + Glycerol 3-phosphate; enzyme: Glycerol-3-phosphate dehydrogenase [NAD(+)], cytoplasmic (Gpd1)
2. Palmityl-CoA + Glycerol 3-phosphate => Coenzyme A + LPA(16:0/0:0); enzyme: Glycerol-3-phosphate acyltransferase 1, mitochondrial (Gpam)
3. Transport: LPA(16:0/0:0) [Mitochondrial Outer Membrane] => LPA(16:0/0:0) [Endoplasmic Reticulum Membrane]
4. Stearoyl-CoA + LPA(16:0/0:0) => Coenzyme A + PA(16:0/18:0); enzyme: 1-acyl-sn-glycerol-3-phosphate acyltransferase beta (Agpat2)
5. Water + PA(16:0/18:0) => DG(16:0/18:0/0:0) + Phosphate; enzyme: Phosphatidate phosphatase LPIN1 (Lpin1)
6. DG(16:0/18:0/0:0) + Adrenoyl-CoA => Coenzyme A + TG(16:0/18:0/22:4(7Z,10Z,13Z,16Z)); enzyme: Diacylglycerol O-acyltransferase 1 (Dgat1)

Linked pathways:
Glycolysis via Dihydroxyacetone phosphate

Pathway: De Novo Triacylglycerol Biosynthesis TG(16:0/18:0/22:4(7Z,10Z,13Z,16Z)) (SMP0065191, PW066201)